Glyoxylate and dicarboxylate metabolism in Paucilactobacillus hokkaidonensis JCM 18461
Subsystem of Lactobacillus hokkaidonensis JCM 18461 (Tjmoutinho/Lactobacillus), a genome-scale metabolic model of Paucilactobacillus hokkaidonensis JCM 18461. It holds 10 reactions and 12 genes.
The model file names no subsystems; reactions are grouped by the subsystem or pathway that their identifiers have in BiGG, VMH, KEGG or MetaCyc, so a group may be only a fragment of its pathway.

reaction | equation | compartment | EC | gene rule | PMID
rxn02168_c: (3R)-3-Hydroxybutanoyl-CoA hydro-lyase | (R)-3-Hydroxybutanoyl-CoA ⇌ H2O + Crotonyl-CoA | cytosol | 4.2.1.55 | 1291742_._4_._peg_._354 | -
rxn01280_c: (R)-Glycerate:NAD+ oxidoreductase | NAD + Glycerate ⇌ NADH + H+ + Tartronate semialdehyde | cytosol | 1.1.1.60 | (1291742_._4_._peg_._261 or 1291742_._4_._peg_._262) or (1291742_._4_._peg_._261 or 1291742_._4_._peg_._262) | -
rxn01281_c: (R)-Glycerate:NADP+ oxidoreductase | NADP + Glycerate ⇌ NADPH + H+ + Tartronate semialdehyde | cytosol | 1.1.1.60 | (1291742_._4_._peg_._261 or 1291742_._4_._peg_._262) or (1291742_._4_._peg_._261 or 1291742_._4_._peg_._262) | -
rxn00908_c: glycine synthase | NAD + Glycine + Tetrahydrofolate ⇌ NADH + CO2 + NH3 + 5-10-Methylenetetrahydrofolate | cytosol | 1.4.4.2, 1.8.1.4, 2.1.2.10 | 1291742_._4_._peg_._1581 | -
rxn00328_c: 4-hydroxy-2-oxoglutarate glyoxylate-lyase (pyruvate-forming) | 4-Hydroxy-2-oxoglutarate ⇌ Pyruvate + Glyoxalate | cytosol | 4.1.3.16, 4.1.3.42 | ((1291742_._4_._peg_._1674 or 1291742_._4_._peg_._3160) and (1291742_._4_._peg_._1674 or 1291742_._4_._peg_._3160)) or (1291742_._4_._peg_._1674 or 1291742_._4_._peg_._3160) | -
rxn00324_c: Glycolate:NADP+ oxidoreductase | NADP + Glycolate ⇌ NADPH + Glyoxalate + H+ | cytosol | 1.1.1.26, 1.1.1.79 | 1291742_._4_._peg_._1855 and 1291742_._4_._peg_._1855 | -
rxn00512_c: Glycolate:NAD+ oxidoreductase | NAD + Glycolate ⇌ NADH + Glyoxalate + H+ | cytosol | 1.1.1.26, 1.1.1.29, 1.1.99.14 | (1291742_._4_._peg_._1855 and 1291742_._4_._peg_._1855) or 1291742_._4_._peg_._1855 | -
rxn00371_c: Formate:NAD+ oxidoreductase | NAD + Formate → NADH + CO2 | cytosol | 1.17.1.9, 1.2.1.2 | 1291742_._4_._peg_._3338 | -
rxn01014_c: hydroxypyruvate carboxy-lyase (glycolaldehyde-forming) | H+ + Hydroxypyruvate ⇌ CO2 + Glycolaldehyde | cytosol | 4.1.1.40 | 1291742_._4_._peg_._1044 or 1291742_._4_._peg_._3188 or 1291742_._4_._peg_._3189 | -
rxn00979_c: glycolaldehyde:NAD+ oxidoreductase | H2O + NAD + Glycolaldehyde → NADH + 2 H+ + Glycolate | cytosol | 1.2.1.21 | 1291742_._4_._peg_._667 | -

Genes: 1291742_._4_._peg_._354, 1291742_._4_._peg_._261, 1291742_._4_._peg_._262, 1291742_._4_._peg_._1855, 1291742_._4_._peg_._667, 1291742_._4_._peg_._1581, 1291742_._4_._peg_._1674, 1291742_._4_._peg_._3160, 1291742_._4_._peg_._3338, 1291742_._4_._peg_._1044, 1291742_._4_._peg_._3188, 1291742_._4_._peg_._3189